Path2Models BMID000000140674: Arginine and proline metabolism
Organism: Methanospirillum hungatei JF-1 (strain ATCC 27890 / DSM 864 / NBRC 100397 / JF-1)
28 reactions and 40 genes.
The model assigns no subsystems; reactions are grouped by the KEGG pathway of their KEGG reaction, so a group may be only a fragment of its pathway. Arrows are two-way because the pipeline did not curate directions.

reaction | equation | compartment | EC | gene rule | PMID
MNXR782_i: 2-(Nomega-L-arginino)succinate arginine-lyase (fumarate-forming) | L-argininium(1+) + fumarate(2-) <=> (N(omega)-L-arginino)succinate(1-) | intracellular | 4.3.2.1 | argH or MetaCyc_GH0L_91_MONOMER | -
MNXR783_i: L-Citrulline:L-aspartate ligase (AMP-forming) | H(+) + diphosphate(3-) + AMP + (N(omega)-L-arginino)succinate(1-) <=> L-citrulline zwitterion + ATP + L-aspartate(1-) | intracellular | 6.3.4.5 | MHUN_RS00615 or MetaCyc_GH0L_123_MONOMER | -
MNXR3940_i: Carbamoyl-phosphate:L-ornithine carbamoyltransferase | H(+) + L-citrulline zwitterion + phosphate <=> L-ornithinium(1+) + carbamoyl phosphate(2-) | intracellular | 2.1.3.3 | argF or MetaCyc_GH0L_1134_MONOMER | -
MNXR33559_i: N2-Acetyl-L-ornithine:L-glutamate N-acetyltransferase | L-ornithinium(1+) + N-acetyl-L-glutamate(2-) <=> N(2)-acetyl-L-ornithine zwitterion + L-glutamate | intracellular | 2.3.1.35 | argJ or MetaCyc_GH0L_3286_MONOMER | -
MNXR30610_i: N2-Acetyl-L-ornithine:2-oxoglutarate aminotransferase | 2-oxoglutarate + N(2)-acetyl-L-ornithine zwitterion <=> 2-acetamido-5-oxopentanoate + L-glutamate | intracellular | 2.6.1.11 | MHUN_RS13175 or MetaCyc_GH0L_2563_MONOMER | -
MNXR571_i: N-acetyl-L-glutamate-5-semialdehyde:NADP+ 5-oxidoreductase (phosphrylating) | H(+) + N-acetyl-L-gamma-glutamyl phosphate(3-) + NADPH <=> 2-acetamido-5-oxopentanoate + NADP(+) + phosphate | intracellular | 1.2.1.38 | argC or MetaCyc_GH0L_3284_MONOMER | -
MNXR33333_i: L-Glutamate:NADP+ oxidoreductase (deaminating) | H2O + NADP(+) + L-glutamate <=> H(+) + NH4(+) + 2-oxoglutarate + NADPH | intracellular | 1.4.1.13, 1.4.1.2, 1.4.1.3, 1.4.1.4 | MHUN_RS04760 or gltA or MHUN_RS12905 or MetaCyc_GH0L_1138_MONOMER or MetaCyc_GH0L_797_MONOMER | -
MNXR59766_i: L-erythro-4-hydroxyglutamate:2-oxoglutarate aminotransferase | 2-oxoglutarate + 4-hydroxy-L-glutamate(1-) <=> L-glutamate + D-4-hydroxy-2-oxoglutarate | intracellular | 2.6.1.1, 2.6.1.23 | MHUN_RS04760 or MHUN_RS12905 | -
MNXR59767_i: D-Aspartate:2-oxoglutarate aminotransferase | 4-hydroxy-L-glutamate(1-) + oxaloacetate <=> D-4-hydroxy-2-oxoglutarate + D-aspartate(1-) | intracellular | 2.6.1.21 | MHUN_RS04760 or MHUN_RS12905 | -
MNXR32767_i: L-Glutamate:ammonia ligase (ADP-forming) | H(+) + L-glutamine zwitterion + ADP + phosphate <=> NH4(+) + ATP + L-glutamate | intracellular | 6.3.1.2 | glnA or MetaCyc_GH0L_795_MONOMER | -
MNXR30582_i: acetyl-CoA:L-glutamate N-acetyltransferase | H(+) + CoA + N-acetyl-L-glutamate(2-) <=> acetyl-CoA(4-) + L-glutamate | intracellular | 2.1.4.1, 2.3.1.1 | argJ or MetaCyc_GH0L_3286_MONOMER | -
MNXR32746_i: L-Glutamine amidohydrolase | H2O + L-glutamine zwitterion <=> NH4(+) + L-glutamate | intracellular | 1.4.1.13, 1.4.7.1, 3.5.1.2, 3.5.1.38, 4.3.3.6, 6.3.5.4, 6.3.5.5 | glnA or MetaCyc_GH0L_50_MONOMER or MetaCyc_GH0L_121_MONOMER or MetaCyc_GH0L_1034_MONOMER or MetaCyc_GH0L_1138_MONOMER or MetaCyc_GH0L_2350_MONOMER or MetaCyc_GH0L_122_MONOMER or MetaCyc_GH0L_797_MONOMER | -
MNXR32818_i: L-glutamate:NAD+ oxidoreductase (deaminating) | H2O + NAD(+) + L-glutamate <=> H(+) + NADH(2-) + NH4(+) + 2-oxoglutarate | intracellular | 1.4.1.2, 1.4.1.3, 1.4.1.4 | MHUN_RS04760 or gltA or MHUN_RS12905 | -
MNXR3689_i: N4-Acetylaminobutanal:NAD+ oxidoreductase | 2 H(+) + NADH(2-) + 4-acetamidobutanoate <=> 4-acetamidobutanal + H2O + NAD(+) | intracellular | 1.2.1.3 | MetaCyc_GH0L_476_MONOMER or MetaCyc_GH0L_1805_MONOMER | -
MNXR4831_i: N-succinyl-L-glutamate 5-semialdehyde:NAD+ oxidoreductase | 2 H(+) + NADH(2-) + N-(3-carboxylatopropanoyl)-L-glutamate(3-) <=> N-succinyl-L-glutamic 5-semialdehyde(2-) + H2O + NAD(+) | intracellular | 1.2.1.71 | MetaCyc_GH0L_476_MONOMER or MetaCyc_GH0L_1805_MONOMER | -
MNXR6639_i: Agmatine iminohydrolase | H2O + agmatinium(2+) <=> N-carbamoylputrescinium(1+) + NH4(+) | intracellular | 3.5.3.12 | MHUN_RS00190 | -
MNXR3985_i: L-ornithine ammonia-lyase (cyclizing; L-proline-forming) | L-ornithinium(1+) <=> L-proline + NH4(+) | intracellular | 4.3.1.12 | MHUN_RS10015 or MetaCyc_GH0L_1950_MONOMER | -
MNXR5481_i: Creatinine iminohydrolase | H(+) + creatinine + H2O <=> NH4(+) + N-methylhydantoin | intracellular | 3.5.4.1, 3.5.4.21 | MHUN_RS19625 | -
MNXR55041_i: 4-Guanidinobutanamide amidohydrolase | H2O + 4-guanidiniumylbutanamide(1+) <=> 4-guanidinobutanoic acid zwitterion + NH4(+) | intracellular | 3.5.1.4 | MetaCyc_GH0L_1032_MONOMER | -
MNXR6370_i: Carbon-dioxide:ammonia ligase (ADP-forming,carbamate-phosphorylating) | 3 H(+) + carbamoyl phosphate(2-) + 2 ADP + phosphate <=> CO(2) + NH4(+) + H2O + 2 ATP | intracellular | 6.3.4.16 | MetaCyc_GH0L_121_MONOMER | -
MNXR778_i: L-arginine carboxy-lyase (agmatine-forming) | H(+) + L-argininium(1+) <=> CO(2) + agmatinium(2+) | intracellular | 4.1.1.19 | MHUN_RS00600 or MetaCyc_GH0L_120_MONOMER | -
MNXR484_i: S-adenosyl-L-methionine carboxy-lyase [(5-deoxy-5-adenosyl)(3-aminopropyl)methylsulfonium-forming] | H(+) + S-adenosyl-L-methionine <=> CO(2) + S-adenosylmethioninaminium | intracellular | 4.1.1.50 | MetaCyc_GH0L_2926_MONOMER | -
MNXR4892_i: S-adenosylmethioninamine:putrescine 3-aminopropyltransferase | H(+) + spermidine(3+) + 5'-S-methyl-5'-thioadenosine <=> putrescine + S-adenosylmethioninaminium | intracellular | 2.5.1.16 | speE or MetaCyc_GH0L_2927_MONOMER | -
MNXR4895_i: S-adenosylmethioninamine:spermidine 3-aminopropyltransferase | H(+) + 5'-S-methyl-5'-thioadenosine + spermine(4+) <=> spermidine(3+) + S-adenosylmethioninaminium | intracellular | 2.5.1.16, 2.5.1.22 | speE | -
MNXR1064_i: ATP:carbamate phosphotransferase | 2 H(+) + carbamoyl phosphate(2-) + ADP <=> CO(2) + NH4(+) + ATP | intracellular | 2.7.2.2 | - | -
MNXR32778_i: ATP:L-glutamate 5-phosphotransferase | ATP + L-glutamate <=> L-gamma-glutamyl phosphate(2-) + ADP | intracellular | 2.7.2.11 | MetaCyc_GH0L_526_MONOMER or MetaCyc_GH0L_2932_MONOMER | -
MNXR437_i: N2-Acetyl-L-ornithine amidohydrolase | H2O + N(2)-acetyl-L-ornithine zwitterion <=> L-ornithinium(1+) + acetate | intracellular | 3.5.1.14, 3.5.1.16 | argJ | -
MNXR382_i: ATP:N-acetyl-L-glutamate 5-phosphotransferase | ATP + N-acetyl-L-glutamate(2-) <=> N-acetyl-L-gamma-glutamyl phosphate(3-) + ADP | intracellular | 2.7.2.8 | argB or MetaCyc_GH0L_3287_MONOMER | -

Genes: MHUN_RS00615, MetaCyc_GH0L_123_MONOMER, argH, MetaCyc_GH0L_91_MONOMER, glnA, MetaCyc_GH0L_795_MONOMER, speE, MetaCyc_GH0L_2927_MONOMER, argF, MetaCyc_GH0L_1134_MONOMER, argJ, MetaCyc_GH0L_3286_MONOMER, argB, MetaCyc_GH0L_3287_MONOMER, argC, MetaCyc_GH0L_3284_MONOMER, MHUN_RS13175, MetaCyc_GH0L_2563_MONOMER, MHUN_RS04760, MHUN_RS12905, MHUN_RS00600, MetaCyc_GH0L_120_MONOMER, MHUN_RS00190, MHUN_RS10015, MetaCyc_GH0L_1950_MONOMER, MHUN_RS19625, MetaCyc_GH0L_50_MONOMER, MetaCyc_GH0L_121_MONOMER, MetaCyc_GH0L_1034_MONOMER, MetaCyc_GH0L_1138_MONOMER, MetaCyc_GH0L_2350_MONOMER, MetaCyc_GH0L_122_MONOMER, MetaCyc_GH0L_797_MONOMER, gltA, MetaCyc_GH0L_476_MONOMER, MetaCyc_GH0L_1805_MONOMER, MetaCyc_GH0L_1032_MONOMER, MetaCyc_GH0L_2926_MONOMER, MetaCyc_GH0L_526_MONOMER, MetaCyc_GH0L_2932_MONOMER